Secondary transporters in an organism or community that the file does not name
Subsystem of SRR9274918.asm1 (Gibbons-Lab/2021_microbiome_course_data), a genome-scale metabolic model of an organism or community that the file does not name. It holds 7 reactions and 4 genes.
The model file names no subsystems; reactions are grouped by the subsystem or pathway that their identifiers have in BiGG, VMH, KEGG or MetaCyc, so a group may be only a fragment of its pathway.

1. CELBt2
   Cellobiose [extracellular space] + H+ [extracellular space] → Cellobiose [cytosol] + H+ [cytosol]
   Genes: k141_44_17

2. GALt2_3
   Beta D-Galactose [extracellular space] + H+ [extracellular space] → Beta D-Galactose [cytosol] + H+ [cytosol]
   Genes: k141_44_17

3. GLCAt2
   Alpha D-glucose [extracellular space] + H+ [extracellular space] → Alpha D-glucose [cytosol] + H+ [cytosol]
   Genes: k141_44_17

4. MALt3r
   H+ [extracellular space] + L-Malate [cytosol] → H+ [cytosol] + L-Malate [extracellular space]
   Genes: k141_41_9

5. NAt6
   H+ [extracellular space] + Sodium [extracellular space] → H+ [cytosol] + Sodium [cytosol]
   Genes: k141_35_21

6. D sorbitol transport in via proton symport (SBTt2)
   H+ [extracellular space] + D-Sorbitol [extracellular space] → H+ [cytosol] + D-Sorbitol [cytosol]
   Genes: k141_44_17
   MetaNetX MNXR104291

7. XANt3
   Uracil [extracellular space] + Xanthine [extracellular space] → Uracil [cytosol] + Xanthine [cytosol]
   Genes: k141_68_7